Cardiolipin Biosynthesis CL(15:0/i-15:0/a-17:0/a-25:0) (SMP0222993)

Organism: Homo sapiens
Category: Metabolic

Summary
Cardiolipin (CL) is an important component of the inner mitochondrial membrane where it constitutes about 20% of the total lipid composition. It is essential for the optimal function of numerous enzymes that are involved in mitochondrial energy metabolism (Wikipedia). Cardiolipin biosynthesis occurs mainly in the mitochondria, but there also exists an alternative synthesis route for CDP-diacylglycerol that takes place in the endoplasmic reticulum. This second route may supplement this pathway. All membrane-localized enzymes are coloured dark green in the image. First, dihydroxyacetone phosphate (or glycerone phosphate) from glycolysis is used by the cytosolic enzyme glycerol-3-phosphate dehydrogenase [NAD(+)] to synthesize sn-glycerol 3-phosphate. Second, the mitochondrial outer membrane enzyme glycerol-3-phosphate acyltransferase esterifies an acyl-group to the sn-1 position of sn-glycerol 3-phosphate to form 1-acyl-sn-glycerol 3-phosphate (lysophosphatidic acid or LPA). Third, the enzyme 1-acyl-sn-glycerol-3-phosphate acyltransferase converts LPA into phosphatidic acid (PA or 1,2-diacyl-sn-glycerol 3-phosphate) by esterifying an acyl-group to the sn-2 position of the glycerol backbone. PA is then transferred to the inner mitochondrial membrane to continue cardiolipin synthesis. Fourth, magnesium-dependent phosphatidate cytidylyltransferase catalyzes the conversion of PA into CDP-diacylglycerol. Fifth, CDP-diacylglycerol--glycerol-3-phosphate 3-phosphatidyltransferase synthesizes phosphatidylglycerophosphate (PGP). Sixth, phosphatidylglycerophosphatase and protein-tyrosine phosphatase dephosphorylates PGP to form phosphatidylglycerol (PG). Last, cardiolipin synthase catalyzes the synthesis of cardiolipin by transferring a phosphatidyl group from a second CDP-diacylglycerol to PG. It requires a divalent metal cation cofactor.

Reactions among these elements
1. Dihydroxyacetone phosphate + NADH => Glycerol 3-phosphate + NAD; catalyst: Glycerol-3-phosphate dehydrogenase [NAD(+)], cytoplasmic (GPD1)
2. CDP-DG(15:0/15:0) + Glycerol 3-phosphate => PGP(15:0/15:0) + Cytidine monophosphate; catalyst: CDP-diacylglycerol--glycerol-3-phosphate 3-phosphatidyltransferase, mitochondrial

Proteins
Glycerol-3-phosphate dehydrogenase [NAD(+)], cytoplasmic (GPD1, P21695); 1-Acyl-sn-glycerol-3-phosphate acyltransferase epsilon (AGPAT5, Q9NUQ2); Phosphatidate cytidylyltransferase 2 (CDS2, O95674); CDP-diacylglycerol--glycerol-3-phosphate 3-phosphatidyltransferase, mitochondrial (PGS1, Q32NB8); Phosphatidylglycerophosphatase and protein-tyrosine phosphatase 1 (PTPMT1, Q8WUK0); Cardiolipin synthase (CRLS1, Q9UJA2); Glycerol-3-phosphate acyltransferase

Genes in the diagram
GPAM

Metabolites
CDP-DG(15:0/15:0); Coenzyme A; Cytidine monophosphate; Cytidine triphosphate; Dihydroxyacetone phosphate; Glycerol 3-phosphate; Hydrogen Ion; LysoPA(15:0/0:0); NAD; NADH; Oleoyl-CoA; PA(15:0/15:0); PG(16:0/16:0); PGP(15:0/15:0); Phosphate; Pyrophosphate; Tetradecanoyl-CoA ; Water

References
PMID 16678169, PMID 21173190, PMID 22409430, PMID 18238778, PMID 24549054, PMID 7772607, PMID 14702039, PMID 17974005